model_aferrooxidans_v4_clone (jcapels/boimmg): Fructose and mannose metabolism
Organism: an organism or community that the file does not name
8 reactions and 7 genes.

1. GTP + D-Mannose 1-phosphate <=> Diphosphate + GDP-mannose, EC 2.7.7.13
   GTP + D-Mannose 1-phosphate <-> Diphosphate + GDP-mannose  (inside)
   Genes: AFER_RS05750 or AFER_RS03790
   KEGG R00885

2. GDP-mannose => GDP-4-dehydro-6-deoxy-D-mannose + H2O, EC 4.2.1.47
   GDP-mannose -> H2O + GDP-4-dehydro-6-deoxy-D-mannose  (inside)
   Genes: gmd [AFER_RS01710]
   KEGG R00888

3. GDP-6-deoxy-D-mannose + NAD+ <=> GDP-4-dehydro-6-deoxy-D-mannose + NADH + H+, EC 1.1.1.281, 1.1.1.187
   GDP-6-deoxy-D-mannose + NAD+ <-> H+ + NADH + GDP-4-dehydro-6-deoxy-D-mannose  (inside)
   Genes: AFER_RS03825
   KEGG R03397

4. GDP-6-deoxy-D-mannose + NADP+ <=> GDP-4-dehydro-6-deoxy-D-mannose + NADPH + H+, EC 1.1.1.281, 1.1.1.187
   GDP-6-deoxy-D-mannose + NADP+ <-> H+ + NADPH + GDP-4-dehydro-6-deoxy-D-mannose  (inside)
   Genes: AFER_RS03825
   KEGG R03399

5. beta-D-Fructose 1,6-bisphosphate <=> Glycerone phosphate + D-Glyceraldehyde 3-phosphate, EC 4.1.2.13
   beta-D-Fructose 1,6-bisphosphate <-> Glycerone phosphate + D-Glyceraldehyde 3-phosphate  (inside)
   Genes: AFER_RS04615
   KEGG R01070

6. D-Fructose 1-phosphate <=> Glycerone phosphate + D-Glyceraldehyde, EC 4.1.2.13
   D-Fructose 1-phosphate <-> D-Glyceraldehyde + Glycerone phosphate  (inside)
   Genes: AFER_RS04615
   KEGG R02568

7. D-Glyceraldehyde 3-phosphate <=> Glycerone phosphate, EC 5.3.1.1
   D-Glyceraldehyde 3-phosphate <-> Glycerone phosphate  (inside)
   Genes: tpiA [AFER_RS04390]
   KEGG R01015

8. D-Allose 6-phosphate <=> D-Allulose 6-phosphate, EC 5.3.1.6
   D-Allose 6-phosphate <-> D-Allulose 6-phosphate  (inside)
   Genes: AFER_RS06150
   KEGG R09030

Genes: AFER_RS05750, AFER_RS03790, AFER_RS03825, gmd, AFER_RS04615, tpiA, AFER_RS06150